# TCA Cycle (SMP0519077)

Organism: Succinatimonas hippei YIT 12066
Category: Metabolite Pathway / Metabolic
Propagated by homology from SMP0000802

## Description
The citric acid cycle (also named tricarboxylic acid (TCA) cycle or the Krebs cycle), is a collection of 9 enzyme-catalyzed chemical reactions that occur in all living cells undergoing aerobic respiration. The citric acid cycle itself was officially identified in 1937 by Hans Adolf Krebs, who received the Nobel Prize for this discovery in 1953. In eukaryotes, the citric acid cycle occurs in the mitochondria. In prokaryotes, the TCA cycle occurs in the cytoplasm. The TCA cycle starts with acetyl-CoA, which is the “fuel†for the entire cycle. This important molecule comes from the breakdown of glycogen (a stored form of glucose), fats, and many amino acids. At beginning, acetyl-CoA first transfers its 2-carbon acetyl group to the 4-carbon acceptor compound called oxaloacetate to form the 6-carbon compound (citrate) for which the cycle is named. The resulting citrate will have numbers of chemical transformations, whereby it loses one carboxyl group (leading to the 5-carbon compound called alpha-ketoglutarate) and then a second carboxyl group (leading to the 4-carbon compound called succinate). Succinate molecule is further oxidized to fumarate, then malate and finally oxaloacetate. The regeneration of the 4-carbon oxaloacetate, allows the TCA cycle to continue. Oxidation step generates energy that is transferring energy-rich electrons for NAD+ to form NADH in TCA cycle. Each acetyl group will generate 3 NADH in TCA cycle.